91892.16 (emmamglass/PATHGENN): Fructose and mannose metabolism
Organism: Legionella pneumophila subsp. fraseri
9 reactions and 9 genes.
The model file names no subsystems; reactions are grouped by the subsystem or pathway that their identifiers have in BiGG, VMH, KEGG or MetaCyc, so a group may be only a fragment of its pathway.
The model names genes by KEGG entries, such as lpn:lpg2887. These are probably homologs, not this organism's own genes.

- D-Mannose1-phosphate + GTP → GDP-mannose + PPi in the cytosol. Mannose-1-Phosphate Guanylyltransferase (EC 2.7.7.13), encoded by lpn:lpg2887 or hhy:Halhy_3479.
- Sorbitol + NAD ⇌ NADH + H+ + D-Fructose in the cytosol. D-Glucitol:NAD+ 2-oxidoreductase (EC 1.1.1.124, 1.1.1.138, 1.1.1.14), encoded by abao:BEQ56_06825.
- D-Fructose + Protein N-pros-phosphohistidine ⇌ D-fructose-1-phosphate + Protein histidine in the cytosol. Protein-N(pai)-phosphohistidine:sugar N(pai)-phosphotransferase (EC 2.7.1.69), encoded by vbs:EGM51_02245.
- D-fructose-1-phosphate ⇌ D-Glyceraldehyde + Glycerone-phosphate in the cytosol. D-Fructose 1-phosphate D-glyceraldehyde-3-phosphate-lyase (EC 4.1.2.13), encoded by lph:LPV_0572.
- D-Mannitol + Protein N-pros-phosphohistidine ⇌ 1-O-phosphonato-D-mannitol + Protein histidine in the cytosol. Protein-N(pai)-phosphohistidine:sugar N(pai)-phosphotransferase (EC 2.7.1.69), encoded by dat:HRM2_08670.
- Levan + H2O ⇌ D-Fructose in the cytosol. beta-D-Fructan fructohydrolase (EC 3.2.1.80), encoded by marf:CJ739_2575.
- D-Mannose1-phosphate ⇌ D-mannose-6-phosphate in the cytosol. D-Mannose 6-phosphate 1,6-phosphomutase (EC 5.4.2.8), encoded by lph:LPV_2811.
- D-mannose-6-phosphate ⇌ 6-O-phosphonato-beta-D-fructofuranose in the cytosol. D-mannose-6-phosphate aldose-ketose-isomerase (EC 5.3.1.8), encoded by lpn:lpg2887.
- PPi + 6-O-phosphonato-beta-D-fructofuranose ⇌ Phosphate + H+ + 1,6-di-O-phosphonato-beta-D-fructofuranose in the cytosol. Diphosphate:Beta-D-Fructose-6-Phosphate 1-Phosphotransferase (EC 2.7.1.90), encoded by lpf:lpl1877.